Unassigned in Streptococcus mutans DSM 20523
Subsystem of AGORA2 Streptococcus mutans DSM 20523, a genome-scale metabolic model of Streptococcus mutans DSM 20523, version 2.01. It holds 4 reactions and 9 genes.

- proton + Oxaloacetate => Carbon dioxide + Pyruvate in the cytosol. Oxaloacetate Decarboxylase (EC 1.1.1.38, 1.1.1.40, 4.1.1.-, 4.1.1.3), encoded by B093_RS0104900 or B093_RS0104865 or B093_RS0104870 or (B093_RS0107335 or WP_018110226.1). KEGG R00219; MetaNetX MNXR102097.
- ATP + D-glycerate => 3-Phospho-D-glycerate + ADP + proton in the cytosol. ATP:(R)-Glycerate 3-Phosphotransferase Ec:2.7.1.31, encoded by (I6L88_RS03255 [WP_002268282.1] or B093_RS0105905) or B093_RS0107255. MetaNetX MNXR2756.
- Isocitrate + Nicotinamide adenine dinucleotide phosphate <=> oxalatosuccinate(3-) + proton + Nicotinamide adenine dinucleotide phosphate - reduced in the cytosol. Isocitrate:NADP+ Oxidoreductase (Decarboxylating) Ec:1.1.1.42, encoded by B093_RS0100925. KEGG R01899; MetaNetX MNXR105340.
- oxalatosuccinate(3-) + proton => 2-Oxoglutarate + Carbon dioxide in the cytosol. Oxalosuccinate:NADP+ Oxidoreductase (Decarboxylating) Ec:1.1.1.42, encoded by B093_RS0100925. KEGG R00268; MetaNetX MNXR105305.

Genes: B093_RS0104900, B093_RS0104865, B093_RS0104870, B093_RS0107335, WP_018110226.1, B093_RS0100925, I6L88_RS03255, B093_RS0105905, B093_RS0107255